Metabolic pathways - Bacillus cereus F837/76 (part 2 of 8)
KEGG pathway bcf01100
Organism: Bacillus cereus F837/76 (Prokaryotes > Bacteria > Bacilli > Bacillus)
Projected from a reference pathway through KEGG orthologs, so not all of it need apply to this organism.

[Glycolysis (Embden-Meyerhof pathway), glucose => pyruvate (module M00001, complete in this genome)]
Step 6: D-Glyceraldehyde 3-phosphate <=> 3-Phospho-D-glyceroyl phosphate. D-Glyceraldehyde 3-phosphate + Orthophosphate + NAD+ <=> 3-Phospho-D-glyceroyl phosphate + NADH + H+ (R01061, EC 1.2.1.12, 1.2.1.59). Catalysed by glyceraldehyde 3-phosphate dehydrogenase (phosphorylating): bcf_25625; glyceraldehyde-3-phosphate dehydrogenase (NAD(P)+) (phosphorylating): bcf_22955. Alternatively: D-Glyceraldehyde 3-phosphate + Orthophosphate + NADP+ <=> 3-Phospho-D-glyceroyl phosphate + NADPH + H+ (R01063, EC 1.2.1.59). Catalysed by glyceraldehyde-3-phosphate dehydrogenase (NAD(P)+) (phosphorylating): bcf_22955.
Step 7: 3-Phospho-D-glyceroyl phosphate <=> 3-Phospho-D-glycerate. ATP + 3-Phospho-D-glycerate <=> ADP + 3-Phospho-D-glyceroyl phosphate (R01512, EC 2.7.2.3). Catalysed by phosphoglycerate kinase: bcf_25620.
Step 8: 3-Phospho-D-glycerate <=> 2-Phospho-D-glycerate. 2-Phospho-D-glycerate <=> 3-Phospho-D-glycerate (R01518, EC 5.4.2.11, 5.4.2.12). Catalysed by 2,3-bisphosphoglycerate-dependent phosphoglycerate mutase: bcf_08590, bcf_10230, bcf_12465, bcf_18580, bcf_24895; 2,3-bisphosphoglycerate-independent phosphoglycerate mutase: bcf_25610.
Step 9: 2-Phospho-D-glycerate <=> Phosphoenolpyruvate. 2-Phospho-D-glycerate <=> Phosphoenolpyruvate + H2O (R00658, EC 4.2.1.11). Catalysed by enolase 1/2/3: bcf_25605.
Step 10: Phosphoenolpyruvate <=> Pyruvate. ATP + Pyruvate <=> ADP + Phosphoenolpyruvate (R00200, EC 2.7.1.40). Catalysed by pyruvate kinase: bcf_16510, bcf_23030.

[Catechol meta-cleavage, catechol => acetyl-CoA / 4-methylcatechol => propanoyl-CoA (module M00569, complete in this genome)]
Step 1: Catechol <=> 2-Hydroxymuconate semialdehyde. Catechol + Oxygen <=> 2-Hydroxymuconate semialdehyde (R00816, EC 1.13.11.2). Catalysed by catechol 2,3-dioxygenase: bcf_17400, bcf_21685.
Step 2: 2-Hydroxymuconate semialdehyde <=> 2-Hydroxymuconate. 2-Hydroxymuconate semialdehyde + NAD+ + H2O <=> 2-Hydroxymuconate + NADH + H+ (R02762, EC 1.2.1.85). Catalysed by aminomuconate-semialdehyde/2-hydroxymuconate-6-semialdehyde dehydrogenase: bcf_10200.
Step 3: 2-Hydroxymuconate <=> gamma-Oxalocrotonate (R03966, EC 5.3.2.6). Catalysed by 4-oxalocrotonate tautomerase: bcf_10225, bcf_27000.
Step 4: gamma-Oxalocrotonate <=> 2-Hydroxy-2,4-pentadienoate. gamma-Oxalocrotonate <=> 2-Hydroxy-2,4-pentadienoate + CO2 (R02602, EC 4.1.1.77). Catalysed by 2-oxo-3-hexenedioate decarboxylase: bcf_10220.
Step 5: 2-Hydroxy-2,4-pentadienoate <=> 4-Hydroxy-2-oxopentanoate. 2-Hydroxy-2,4-pentadienoate + H2O <=> 4-Hydroxy-2-oxopentanoate (R02601, EC 4.2.1.80). Catalysed by 2-keto-4-pentenoate hydratase: bcf_10205.
Step 6: 4-Hydroxy-2-oxopentanoate <=> Pyruvate + Acetaldehyde. Acetaldehyde + Pyruvate <=> 4-Hydroxy-2-oxopentanoate (R00750, EC 4.1.3.39). Catalysed by 4-hydroxy 2-oxovalerate aldolase: bcf_10215.
Step 7: Acetaldehyde <=> Acetyl-CoA. Acetaldehyde + CoA + NAD+ <=> Acetyl-CoA + NADH + H+ (R00228, EC 1.2.1.10). Catalysed by acetaldehyde dehydrogenase / alcohol dehydrogenase: bcf_21740; acetaldehyde dehydrogenase: bcf_10210.
Step 8: New starting compound: 4-Methylcatechol <=> 2-Hydroxy-5-methyl-cis,cis-muconic semialdehyde. 4-Methylcatechol + Oxygen <=> 2-Hydroxy-5-methyl-cis,cis-muconic semialdehyde (R05295, EC 1.13.11.2). Catalysed by catechol 2,3-dioxygenase: bcf_17400, bcf_21685.
Step 9: 2-Hydroxy-5-methyl-cis,cis-muconic semialdehyde <=> 2-Hydroxy-5-methyl-cis,cis-muconate. 2-Hydroxy-5-methyl-cis,cis-muconic semialdehyde + NAD+ + H2O <=> 2-Hydroxy-5-methyl-cis,cis-muconate + NADH + H+ (R05353, EC 1.2.1.85). Catalysed by aminomuconate-semialdehyde/2-hydroxymuconate-6-semialdehyde dehydrogenase: bcf_10200.
Step 10: 2-Hydroxy-5-methyl-cis,cis-muconate <=> 2-Oxo-5-methyl-cis-muconate (R05389, EC 5.3.2.6). Catalysed by 4-oxalocrotonate tautomerase: bcf_10225, bcf_27000.
Step 11: 2-Oxo-5-methyl-cis-muconate <=> 2-Hydroxy-cis-hex-2,4-dienoate. 2-Oxo-5-methyl-cis-muconate <=> 2-Hydroxy-cis-hex-2,4-dienoate + CO2 (R05374, EC 4.1.1.77). Catalysed by 2-oxo-3-hexenedioate decarboxylase: bcf_10220.
Step 12: 2-Hydroxy-cis-hex-2,4-dienoate <=> 4-Hydroxy-2-oxohexanoic acid. Reaction R05864. No gene is listed for this step.
Step 13: 4-Hydroxy-2-oxohexanoic acid <=> Pyruvate + Propanal. Reaction R05298. No gene is listed for this step.
Step 14: Propanal <=> Propanoyl-CoA. Reaction R09097. No gene is listed for this step.

[Histidine biosynthesis, PRPP => histidine (module M00026, complete in this genome)]
Step 1: 5-Phospho-alpha-D-ribose 1-diphosphate <=> 1-(5-Phospho-D-ribosyl)-ATP. 1-(5-Phospho-D-ribosyl)-ATP + Diphosphate <=> ATP + 5-Phospho-alpha-D-ribose 1-diphosphate (R01071, EC 2.4.2.17). Catalysed by ATP phosphoribosyltransferase: bcf_07115; ATP phosphoribosyltransferase regulatory subunit: bcf_07110.
Step 2: 1-(5-Phospho-D-ribosyl)-ATP <=> Phosphoribosyl-AMP. 1-(5-Phospho-D-ribosyl)-ATP + H2O <=> Phosphoribosyl-AMP + Diphosphate (R04035, EC 3.6.1.31). Catalysed by phosphoribosyl-ATP pyrophosphohydrolase: bcf_07150.
Step 3: Phosphoribosyl-AMP <=> 5-(5-Phospho-D-ribosylaminoformimino)-1-(5-phosphoribosyl)-imidazole-4-carboxamide. Phosphoribosyl-AMP + H2O <=> 5-(5-Phospho-D-ribosylaminoformimino)-1-(5-phosphoribosyl)-imidazole-4-carboxamide (R04037, EC 3.5.4.19). Catalysed by phosphoribosyl-AMP cyclohydrolase: bcf_07145.
Step 4: 5-(5-Phospho-D-ribosylaminoformimino)-1-(5-phosphoribosyl)-imidazole-4-carboxamide <=> N-(5'-Phospho-D-1'-ribulosylformimino)-5-amino-1-(5''-phospho-D-ribosyl)-4-imidazolecarboxamide (R04640, EC 5.3.1.16). Catalysed by phosphoribosylformimino-5-aminoimidazole carboxamide ribotide isomerase: bcf_07135.
Step 5: N-(5'-Phospho-D-1'-ribulosylformimino)-5-amino-1-(5''-phospho-D-ribosyl)-4-imidazolecarboxamide <=> D-erythro-1-(Imidazol-4-yl)glycerol 3-phosphate. N-(5'-Phospho-D-1'-ribulosylformimino)-5-amino-1-(5''-phospho-D-ribosyl)-4-imidazolecarboxamide + L-Glutamine <=> D-erythro-1-(Imidazol-4-yl)glycerol 3-phosphate + 1-(5'-Phosphoribosyl)-5-amino-4-imidazolecarboxamide + L-Glutamate (R04558, EC 4.3.2.10). Catalysed by imidazole glycerol-phosphate synthase subunit HisF: bcf_07140; imidazole glycerol-phosphate synthase subunit HisH: bcf_07130.
Step 6: D-erythro-1-(Imidazol-4-yl)glycerol 3-phosphate <=> 3-(Imidazol-4-yl)-2-oxopropyl phosphate. D-erythro-1-(Imidazol-4-yl)glycerol 3-phosphate <=> 3-(Imidazol-4-yl)-2-oxopropyl phosphate + H2O (R03457, EC 4.2.1.19). Catalysed by imidazoleglycerol-phosphate dehydratase: bcf_07125.
Step 7: 3-(Imidazol-4-yl)-2-oxopropyl phosphate <=> L-Histidinol phosphate. L-Histidinol phosphate + 2-Oxoglutarate <=> 3-(Imidazol-4-yl)-2-oxopropyl phosphate + L-Glutamate (R03243, EC 2.6.1.9). Catalysed by histidinol-phosphate aminotransferase: bcf_07685, bcf_14420.
Step 8: L-Histidinol phosphate <=> L-Histidinol. L-Histidinol phosphate + H2O <=> L-Histidinol + Orthophosphate (R03013, EC 3.1.3.15). Catalysed by histidinol-phosphatase (PHP family): bcf_07155.
Step 9: L-Histidinol <=> L-Histidinal. L-Histidinol + NAD+ <=> L-Histidinal + NADH + H+ (R03012, EC 1.1.1.23). Catalysed by histidinol dehydrogenase: bcf_07120.
Step 10: L-Histidinal <=> L-Histidine. L-Histidinal + H2O + NAD+ <=> L-Histidine + NADH + H+ (R01163, EC 1.1.1.23). Catalysed by histidinol dehydrogenase: bcf_07120.

[Lysine biosynthesis, acetyl-DAP pathway, aspartate => lysine (module M00525, complete in this genome)]
Step 1: L-Aspartate <=> 4-Phospho-L-aspartate. ATP + L-Aspartate <=> ADP + 4-Phospho-L-aspartate (R00480, EC 2.7.2.4). Catalysed by aspartate kinase: bcf_08880, bcf_18860.
Step 2: 4-Phospho-L-aspartate <=> L-Aspartate 4-semialdehyde. L-Aspartate 4-semialdehyde + Orthophosphate + NADP+ <=> 4-Phospho-L-aspartate + NADPH + H+ (R02291, EC 1.2.1.11). Catalysed by aspartate-semialdehyde dehydrogenase: bcf_12090, bcf_18865.
Step 3: L-Aspartate 4-semialdehyde <=> (2S,4S)-4-Hydroxy-2,3,4,5-tetrahydrodipicolinate. L-Aspartate 4-semialdehyde + Pyruvate <=> (2S,4S)-4-Hydroxy-2,3,4,5-tetrahydrodipicolinate + H2O (R10147, EC 4.3.3.7). Catalysed by 4-hydroxy-tetrahydrodipicolinate synthase: bcf_13860, bcf_18855.
Step 4: (2S,4S)-4-Hydroxy-2,3,4,5-tetrahydrodipicolinate <=> 2,3,4,5-Tetrahydrodipicolinate. 2,3,4,5-Tetrahydrodipicolinate + NAD+ + H2O <=> (2S,4S)-4-Hydroxy-2,3,4,5-tetrahydrodipicolinate + NADH + H+ (R04198, EC 1.17.1.8). Catalysed by 4-hydroxy-tetrahydrodipicolinate reductase: bcf_07755. Alternatively: 2,3,4,5-Tetrahydrodipicolinate + NADP+ + H2O <=> (2S,4S)-4-Hydroxy-2,3,4,5-tetrahydrodipicolinate + NADPH + H+ (R04199, EC 1.17.1.8). Catalysed by 4-hydroxy-tetrahydrodipicolinate reductase: bcf_07755.
Step 5: 2,3,4,5-Tetrahydrodipicolinate <=> N-Acetyl-L-2-amino-6-oxopimelate. 2,3,4,5-Tetrahydrodipicolinate + Acetyl-CoA + H2O <=> N-Acetyl-L-2-amino-6-oxopimelate + CoA (R04364, EC 2.3.1.89). Catalysed by tetrahydrodipicolinate N-acetyltransferase: bcf_19780.
Step 6: N-Acetyl-L-2-amino-6-oxopimelate <=> N6-Acetyl-LL-2,6-diaminoheptanedioate. N6-Acetyl-LL-2,6-diaminoheptanedioate + 2-Oxoglutarate <=> N-Acetyl-L-2-amino-6-oxopimelate + L-Glutamate (R04467, EC 2.6.1.-). Catalysed by aminotransferase: bcf_19930.
Step 7: N6-Acetyl-LL-2,6-diaminoheptanedioate <=> LL-2,6-Diaminoheptanedioate. N6-Acetyl-LL-2,6-diaminoheptanedioate + H2O <=> Acetate + LL-2,6-Diaminoheptanedioate (R02733, EC 3.5.1.47). Catalysed by N-acetyldiaminopimelate deacetylase: bcf_19775.
Step 8: LL-2,6-Diaminoheptanedioate <=> meso-2,6-Diaminoheptanedioate (R02735, EC 5.1.1.7). Catalysed by diaminopimelate epimerase: bcf_24740.
Step 9: meso-2,6-Diaminoheptanedioate <=> L-Lysine. meso-2,6-Diaminoheptanedioate <=> L-Lysine + CO2 (R00451, EC 4.1.1.20). Catalysed by diaminopimelate decarboxylase: bcf_07185.

[Methionine biosynthesis, aspartate => homoserine => methionine (module M00017, complete in this genome)]
Step 1: L-Aspartate <=> 4-Phospho-L-aspartate. Reaction R00480 (bcf_08880, bcf_18860), as in step 1 of module M00525.
Step 2: 4-Phospho-L-aspartate <=> L-Aspartate 4-semialdehyde. Reaction R02291 (bcf_12090, bcf_18865), as in step 2 of module M00525.
Step 3: L-Aspartate 4-semialdehyde <=> L-Homoserine. L-Homoserine + NAD+ <=> L-Aspartate 4-semialdehyde + NADH + H+ (R01773, EC 1.1.1.3). Catalysed by homoserine dehydrogenase: bcf_09685, bcf_13090, bcf_27140. Alternatively: L-Homoserine + NADP+ <=> L-Aspartate 4-semialdehyde + NADPH + H+ (R01775, EC 1.1.1.3). Catalysed by homoserine dehydrogenase: bcf_09685, bcf_13090, bcf_27140.
Step 4: L-Homoserine <=> O-Succinyl-L-homoserine. Succinyl-CoA + L-Homoserine <=> CoA + O-Succinyl-L-homoserine (R01777, EC 2.3.1.46). Catalysed by homoserine O-acetyltransferase/O-succinyltransferase: bcf_23740; homoserine O-succinyltransferase/O-acetyltransferase: bcf_27145.
Step 5: O-Succinyl-L-homoserine <=> L-Cystathionine. O-Succinyl-L-homoserine + L-Cysteine <=> L-Cystathionine + Succinate (R03260, EC 2.5.1.48). Catalysed by cystathionine gamma-synthase: bcf_21160.
Step 6: From the product of step 3: L-Homoserine <=> O-Phospho-L-homoserine. ATP + L-Homoserine <=> ADP + O-Phospho-L-homoserine (R01771, EC 2.7.1.39). Catalysed by homoserine kinase: bcf_09695.
Step 7: O-Phospho-L-homoserine <=> L-Cystathionine. Reaction R13363. No gene is listed for this step.
Step 8: L-Cystathionine <=> L-Homocysteine. L-Cystathionine + H2O <=> L-Homocysteine + Ammonia + Pyruvate (R01286, EC 4.4.1.13). Catalysed by cysteine-S-conjugate beta-lyase: bcf_21165; cysteine-S-conjugate beta-lyase: bcf_24600.
Step 9: L-Homocysteine <=> L-Methionine. 5-Methyltetrahydrofolate + L-Homocysteine <=> Tetrahydrofolate + L-Methionine (R00946, EC 2.1.1.13). Catalysed by 5-methyltetrahydrofolate--homocysteine methyltransferase: bcf_21150; methionine synthase / methylenetetrahydrofolate reductase (NADH): bcf_21155. Alternatively: 5-Methyltetrahydropteroyltri-L-glutamate + L-Homocysteine <=> Tetrahydropteroyltri-L-glutamate + L-Methionine (R04405, EC 2.1.1.14). Catalysed by 5-methyltetrahydropteroyltriglutamate--homocysteine methyltransferase: bcf_19900.

[Pimeloyl-ACP biosynthesis, BioC-BioH pathway, malonyl-ACP => pimeloyl-ACP (module M00572, complete in this genome)]
Step 1: Malonyl-[acyl-carrier protein] <=> Malonyl-[acp] methyl ester. S-Adenosyl-L-methionine + Malonyl-[acyl-carrier protein] <=> S-Adenosyl-L-homocysteine + Malonyl-[acp] methyl ester (R09543, EC 2.1.1.197). Catalysed by malonyl-CoA O-methyltransferase: bcf_20475.
Step 2: Malonyl-[acp] methyl ester <=> 3-Ketoglutaryl-[acp] methyl ester. Malonyl-[acp] methyl ester + Malonyl-[acyl-carrier protein] <=> 3-Ketoglutaryl-[acp] methyl ester + CO2 + Acyl-carrier protein (R10115, EC 2.3.1.179). Catalysed by 3-oxoacyl-[acyl-carrier-protein] synthase II: bcf_05905.
Step 3: 3-Ketoglutaryl-[acp] methyl ester <=> 3-Hydroxyglutaryl-[acp] methyl ester. 3-Ketoglutaryl-[acp] methyl ester + NADPH + H+ <=> 3-Hydroxyglutaryl-[acp] methyl ester + NADP+ (R10116, EC 1.1.1.100). Catalysed by 3-oxoacyl-[acyl-carrier protein] reductase: bcf_01040, bcf_09050, bcf_16525, bcf_17620, bcf_18785, bcf_19125, bcf_23190.
Step 4: 3-Hydroxyglutaryl-[acp] methyl ester <=> Enoylglutaryl-[acp] methyl ester. 3-Hydroxyglutaryl-[acp] methyl ester <=> Enoylglutaryl-[acp] methyl ester + H2O (R10117, EC 4.2.1.59). Catalysed by 3-hydroxyacyl-[acyl-carrier-protein] dehydratase: bcf_14175, bcf_26470.
Step 5: Enoylglutaryl-[acp] methyl ester <=> Glutaryl-[acp] methyl ester. Enoylglutaryl-[acp] methyl ester + NADPH + H+ <=> Glutaryl-[acp] methyl ester + NADP+ (R10118, EC 1.3.1.10). Catalysed by enoyl-[acyl-carrier protein] reductase I: bcf_06125.
Step 6: Glutaryl-[acp] methyl ester <=> 3-Ketopimeloyl-[acp] methyl ester. Glutaryl-[acp] methyl ester + Malonyl-[acyl-carrier protein] <=> 3-Ketopimeloyl-[acp] methyl ester + CO2 + Acyl-carrier protein (R10119, EC 2.3.1.179). Catalysed by 3-oxoacyl-[acyl-carrier-protein] synthase II: bcf_05905.
Step 7: 3-Ketopimeloyl-[acp] methyl ester <=> 3-Hydroxypimeloyl-[acp] methyl ester. 3-Ketopimeloyl-[acp] methyl ester + NADPH + H+ <=> 3-Hydroxypimeloyl-[acp] methyl ester + NADP+ (R10120, EC 1.1.1.100). Catalysed by 3-oxoacyl-[acyl-carrier protein] reductase: bcf_01040, bcf_09050, bcf_16525, bcf_17620, bcf_18785, bcf_19125, bcf_23190.
Step 8: 3-Hydroxypimeloyl-[acp] methyl ester <=> Enoylpimeloyl-[acp] methyl ester. 3-Hydroxypimeloyl-[acp] methyl ester <=> Enoylpimeloyl-[acp] methyl ester + H2O (R10121, EC 4.2.1.59). Catalysed by 3-hydroxyacyl-[acyl-carrier-protein] dehydratase: bcf_14175, bcf_26470.
Step 9: Enoylpimeloyl-[acp] methyl ester <=> Pimeloyl-[acyl-carrier protein] methyl ester. Enoylpimeloyl-[acp] methyl ester + NADPH + H+ <=> Pimeloyl-[acyl-carrier protein] methyl ester + NADP+ (R10122, EC 1.3.1.10). Catalysed by enoyl-[acyl-carrier protein] reductase I: bcf_06125.
Step 10: Pimeloyl-[acyl-carrier protein] methyl ester <=> Pimeloyl-[acyl-carrier protein]. Pimeloyl-[acyl-carrier protein] methyl ester + H2O <=> Pimeloyl-[acyl-carrier protein] + Methanol (R09725, EC 3.1.1.85). Catalysed by pimeloyl-[acyl-carrier protein] methyl ester esterase: bcf_20480.

[Riboflavin biosynthesis, plants and bacteria, GTP => riboflavin/FMN/FAD (module M00125, complete in this genome)]
Step 1: GTP <=> 2,5-Diamino-6-(5-phospho-D-ribosylamino)pyrimidin-4(3H)-one. GTP + 4 H2O <=> Formate + 2,5-Diamino-6-(5-phospho-D-ribosylamino)pyrimidin-4(3H)-one + 2 Orthophosphate (R00425, EC 3.5.4.25). Catalysed by 3,4-dihydroxy 2-butanone 4-phosphate synthase / GTP cyclohydrolase II: bcf_20455.
Step 2: 2,5-Diamino-6-(5-phospho-D-ribosylamino)pyrimidin-4(3H)-one <=> 5-Amino-6-(5'-phosphoribosylamino)uracil. 2,5-Diamino-6-(5-phospho-D-ribosylamino)pyrimidin-4(3H)-one + H2O <=> 5-Amino-6-(5'-phosphoribosylamino)uracil + Ammonia (R03459, EC 3.5.4.26). Catalysed by diaminohydroxyphosphoribosylaminopyrimidine deaminase / 5-amino-6-(5-phosphoribosylamino)uracil reductase: bcf_20445.
Step 3: 5-Amino-6-(5'-phosphoribosylamino)uracil <=> 5-Amino-6-(5'-phospho-D-ribitylamino)uracil. 5-Amino-6-(5'-phospho-D-ribitylamino)uracil + NADP+ <=> 5-Amino-6-(5'-phosphoribosylamino)uracil + NADPH + H+ (R03458, EC 1.1.1.193). Catalysed by diaminohydroxyphosphoribosylaminopyrimidine deaminase / 5-amino-6-(5-phosphoribosylamino)uracil reductase: bcf_20445.
Step 4: 5-Amino-6-(5'-phospho-D-ribitylamino)uracil <=> 5-Amino-6-(1-D-ribitylamino)uracil. 5-Amino-6-(5'-phospho-D-ribitylamino)uracil + H2O <=> 5-Amino-6-(1-D-ribitylamino)uracil + Orthophosphate (R07280, EC 3.1.3.104). Catalysed by 5-amino-6-(5-phospho-D-ribitylamino)uracil phosphatase: bcf_05865.
Step 5: New starting compound: D-Ribulose 5-phosphate <=> L-3,4-Dihydroxybutan-2-one 4-phosphate. D-Ribulose 5-phosphate <=> L-3,4-Dihydroxybutan-2-one 4-phosphate + Formate (R07281, EC 4.1.99.12). Catalysed by 3,4-dihydroxy 2-butanone 4-phosphate synthase / GTP cyclohydrolase II: bcf_20455.
Step 6: 5-Amino-6-(1-D-ribitylamino)uracil + L-3,4-Dihydroxybutan-2-one 4-phosphate <=> 6,7-Dimethyl-8-(D-ribityl)lumazine. 5-Amino-6-(1-D-ribitylamino)uracil + L-3,4-Dihydroxybutan-2-one 4-phosphate <=> 6,7-Dimethyl-8-(D-ribityl)lumazine + 2 H2O + Orthophosphate (R04457, EC 2.5.1.78). Catalysed by 6,7-dimethyl-8-ribityllumazine synthase: bcf_20460.
Step 7: 6,7-Dimethyl-8-(D-ribityl)lumazine <=> Riboflavin. 2 6,7-Dimethyl-8-(D-ribityl)lumazine <=> Riboflavin + 5-Amino-6-(1-D-ribitylamino)uracil (R00066, EC 2.5.1.9). Catalysed by riboflavin synthase: bcf_20450.
Step 8: Riboflavin <=> FMN. ATP + Riboflavin <=> ADP + FMN (R00549, EC 2.7.1.26). Catalysed by riboflavin kinase / FMN adenylyltransferase: bcf_10180, bcf_18905.
Step 9: FMN <=> FAD. ATP + FMN <=> Diphosphate + FAD (R00161, EC 2.7.7.2). Catalysed by riboflavin kinase / FMN adenylyltransferase: bcf_10180, bcf_18905.

[Gluconeogenesis, oxaloacetate => fructose-6P (module M00003, complete in this genome)]
Step 1: Oxaloacetate <=> Phosphoenolpyruvate. ATP + Oxaloacetate <=> ADP + Phosphoenolpyruvate + CO2 (R00341, EC 4.1.1.49). Catalysed by phosphoenolpyruvate carboxykinase (ATP): bcf_23925.
Step 2: Phosphoenolpyruvate <=> 2-Phospho-D-glycerate. Reaction R00658 (bcf_25605), as in step 9 of module M00001.
Step 3: 2-Phospho-D-glycerate <=> 3-Phospho-D-glycerate. Reaction R01518 (bcf_08590, bcf_10230, bcf_12465, bcf_18580, bcf_24895, bcf_25610), as in step 8 of module M00001.
Step 4: 3-Phospho-D-glycerate <=> 3-Phospho-D-glyceroyl phosphate. Reaction R01512 (bcf_25620), as in step 7 of module M00001.
Step 5: 3-Phospho-D-glyceroyl phosphate <=> D-Glyceraldehyde 3-phosphate. Reaction R01061 (bcf_25625, bcf_22955), as in step 6 of module M00001. Alternatively: Reaction R01063 (bcf_22955), as in step 6 of module M00001.
Step 6: D-Glyceraldehyde 3-phosphate <=> Glycerone phosphate. Reaction R01015 (bcf_25615), as in step 5 of module M00001.
Step 7: Glycerone phosphate + D-Glyceraldehyde 3-phosphate <=> D-Fructose 1,6-bisphosphate. Reaction R01068 (bcf_12600, bcf_26780), as in step 4 of module M00001.
Step 8: D-Fructose 1,6-bisphosphate <=> D-Fructose 6-phosphate. D-Fructose 1,6-bisphosphate + H2O <=> D-Fructose 6-phosphate + Orthophosphate (R00762, EC 3.1.3.11). Catalysed by fructose-1,6-bisphosphatase II: bcf_24855, bcf_26770.

[Menaquinone biosynthesis, chorismate (+ polyprenyl-PP) => menaquinol (module M00116, complete in this genome)]
Step 1: Chorismate <=> Isochorismate (R01717, EC 5.4.4.2). Catalysed by isochorismate synthase: bcf_11785; menaquinone-specific isochorismate synthase: bcf_24350.
Step 2: Isochorismate <=> 2-Succinyl-5-enolpyruvyl-6-hydroxy-3-cyclohexene-1-carboxylate. Isochorismate + 2-Oxoglutarate <=> 2-Succinyl-5-enolpyruvyl-6-hydroxy-3-cyclohexene-1-carboxylate + CO2 (R08165, EC 2.2.1.9). Catalysed by 2-succinyl-5-enolpyruvyl-6-hydroxy-3-cyclohexene-1-carboxylate synthase: bcf_24345.
Step 3: 2-Succinyl-5-enolpyruvyl-6-hydroxy-3-cyclohexene-1-carboxylate <=> (1R,6R)-6-Hydroxy-2-succinylcyclohexa-2,4-diene-1-carboxylate. 2-Succinyl-5-enolpyruvyl-6-hydroxy-3-cyclohexene-1-carboxylate <=> (1R,6R)-6-Hydroxy-2-succinylcyclohexa-2,4-diene-1-carboxylate + Pyruvate (R08166, EC 4.2.99.20). Catalysed by 2-succinyl-6-hydroxy-2,4-cyclohexadiene-1-carboxylate synthase: bcf_24340.
Step 4: (1R,6R)-6-Hydroxy-2-succinylcyclohexa-2,4-diene-1-carboxylate <=> 2-Succinylbenzoate. 2-Succinylbenzoate + H2O <=> (1R,6R)-6-Hydroxy-2-succinylcyclohexa-2,4-diene-1-carboxylate (R04031, EC 4.2.1.113). Catalysed by o-succinylbenzoate synthase: bcf_24325.
Step 5: 2-Succinylbenzoate <=> 2-Succinylbenzoyl-CoA. ATP + 2-Succinylbenzoate + CoA <=> AMP + Diphosphate + 2-Succinylbenzoyl-CoA (R04030, EC 6.2.1.26). Catalysed by o-succinylbenzoate---CoA ligase: bcf_24330.
Step 6: 2-Succinylbenzoyl-CoA <=> 1,4-Dihydroxy-2-naphthoyl-CoA. 2-Succinylbenzoyl-CoA <=> 1,4-Dihydroxy-2-naphthoyl-CoA + H2O (R07263, EC 4.1.3.36). Catalysed by naphthoate synthase: bcf_24335.
Step 7: 1,4-Dihydroxy-2-naphthoyl-CoA <=> 1,4-Dihydroxy-2-naphthoate. 1,4-Dihydroxy-2-naphthoyl-CoA + H2O <=> 1,4-Dihydroxy-2-naphthoate + CoA (R07262, EC 3.1.2.28). Catalysed by 1,4-dihydroxy-2-naphthoyl-CoA hydrolase: bcf_24645.
Step 8: 1,4-Dihydroxy-2-naphthoate + all-trans-Polyprenyl diphosphate <=> Demethylmenaquinol. all-trans-Polyprenyl diphosphate + 1,4-Dihydroxy-2-naphthoate <=> Demethylmenaquinol + Diphosphate + CO2 (R10757, EC 2.5.1.74). Catalysed by 1,4-dihydroxy-2-naphthoate polyprenyltransferase: bcf_15555, bcf_24355.
Step 9: Demethylmenaquinol <=> Menaquinol. Demethylmenaquinol + S-Adenosyl-L-methionine <=> Menaquinol + S-Adenosyl-L-homocysteine (R09736, EC 2.1.1.163). Catalysed by demethylmenaquinone methyltransferase / 2-methoxy-6-polyprenyl-1,4-benzoquinol methylase: bcf_07660.

[C5 isoprenoid biosynthesis, non-mevalonate pathway (module M00096, complete in this genome)]
Step 1: D-Glyceraldehyde 3-phosphate + Pyruvate <=> 1-Deoxy-D-xylulose 5-phosphate. Pyruvate + D-Glyceraldehyde 3-phosphate <=> 1-Deoxy-D-xylulose 5-phosphate + CO2 (R05636, EC 2.2.1.7). Catalysed by 1-deoxy-D-xylulose-5-phosphate synthase: bcf_20760.
Step 2: 1-Deoxy-D-xylulose 5-phosphate <=> 2-C-Methyl-D-erythritol 4-phosphate. 2-C-Methyl-D-erythritol 4-phosphate + NADP+ <=> 1-Deoxy-D-xylulose 5-phosphate + NADPH + H+ (R05688, EC 1.1.1.267). Catalysed by 1-deoxy-D-xylulose-5-phosphate reductoisomerase: bcf_18975.
Step 3: 2-C-Methyl-D-erythritol 4-phosphate <=> 4-(Cytidine 5'-diphospho)-2-C-methyl-D-erythritol. 2-C-Methyl-D-erythritol 4-phosphate + CTP <=> 4-(Cytidine 5'-diphospho)-2-C-methyl-D-erythritol + Diphosphate (R05633, EC 2.7.7.60). Catalysed by 2-C-methyl-D-erythritol 4-phosphate cytidylyltransferase: bcf_00550.
Step 4: 4-(Cytidine 5'-diphospho)-2-C-methyl-D-erythritol <=> 2-Phospho-4-(cytidine 5'-diphospho)-2-C-methyl-D-erythritol. 4-(Cytidine 5'-diphospho)-2-C-methyl-D-erythritol + ATP <=> 2-Phospho-4-(cytidine 5'-diphospho)-2-C-methyl-D-erythritol + ADP (R05634, EC 2.7.1.148). Catalysed by 4-diphosphocytidyl-2-C-methyl-D-erythritol kinase: bcf_00260.
Step 5: 2-Phospho-4-(cytidine 5'-diphospho)-2-C-methyl-D-erythritol <=> 2-C-Methyl-D-erythritol 2,4-cyclodiphosphate. 2-Phospho-4-(cytidine 5'-diphospho)-2-C-methyl-D-erythritol <=> 2-C-Methyl-D-erythritol 2,4-cyclodiphosphate + CMP (R05637, EC 4.6.1.12). Catalysed by 2-C-methyl-D-erythritol 2,4-cyclodiphosphate synthase: bcf_00555.
Step 6: 2-C-Methyl-D-erythritol 2,4-cyclodiphosphate <=> 1-Hydroxy-2-methyl-2-butenyl 4-diphosphate. 2-C-Methyl-D-erythritol 2,4-cyclodiphosphate + 2 Reduced ferredoxin <=> 1-Hydroxy-2-methyl-2-butenyl 4-diphosphate + H2O + 2 Oxidized ferredoxin (R08689, EC 1.17.7.1). Catalysed by (E)-4-hydroxy-3-methylbut-2-enyl-diphosphate synthase: bcf_21275. Alternatively: 1-Hydroxy-2-methyl-2-butenyl 4-diphosphate + H2O + Oxidized flavodoxin <=> 2-C-Methyl-D-erythritol 2,4-cyclodiphosphate + Reduced flavodoxin (R10859, EC 1.17.7.3). Catalysed by (E)-4-hydroxy-3-methylbut-2-enyl-diphosphate synthase: bcf_21275.
Step 7: 1-Hydroxy-2-methyl-2-butenyl 4-diphosphate <=> Isopentenyl diphosphate. 1-Hydroxy-2-methyl-2-butenyl 4-diphosphate + 2 Reduced ferredoxin + 2 H+ <=> Isopentenyl diphosphate + 2 Oxidized ferredoxin + H2O (R05884, EC 1.17.7.4). Catalysed by 4-hydroxy-3-methylbut-2-en-1-yl diphosphate reductase: bcf_21320.
Step 8: Isopentenyl diphosphate <=> Dimethylallyl diphosphate (R01123, EC 5.3.3.2). Catalysed by isopentenyl-diphosphate Delta-isomerase: bcf_07590.

[Heme biosynthesis, bacteria, glutamyl-tRNA => coproporphyrin III => heme (module M00926, complete in this genome)]
Step 1: L-Glutamyl-tRNA(Glu) <=> (S)-4-Amino-5-oxopentanoate. L-Glutamyl-tRNA(Glu) + NADPH + H+ <=> (S)-4-Amino-5-oxopentanoate + tRNA(Glu) + NADP+ (R04109, EC 1.2.1.70). Catalysed by glutamyl-tRNA reductase: bcf_22340.
Step 2: (S)-4-Amino-5-oxopentanoate <=> 5-Aminolevulinate. 5-Aminolevulinate <=> (S)-4-Amino-5-oxopentanoate (R02272, EC 5.4.3.8). Catalysed by glutamate-1-semialdehyde 2,1-aminomutase: bcf_02600, bcf_22315.
Step 3: 5-Aminolevulinate <=> Porphobilinogen. 2 5-Aminolevulinate <=> Porphobilinogen + 2 H2O (R00036, EC 4.2.1.24). Catalysed by porphobilinogen synthase: bcf_22320.
Step 4: Porphobilinogen <=> Hydroxymethylbilane. 4 Porphobilinogen + H2O <=> Hydroxymethylbilane + 4 Ammonia (R00084, EC 2.5.1.61). Catalysed by hydroxymethylbilane synthase: bcf_22330.
Step 5: Hydroxymethylbilane <=> Uroporphyrinogen III. Hydroxymethylbilane <=> Uroporphyrinogen III + H2O (R03165, EC 4.2.1.75). Catalysed by uroporphyrinogen-III synthase: bcf_22325; uroporphyrinogen III methyltransferase / synthase: bcf_10580.
Step 6: Uroporphyrinogen III <=> Coproporphyrinogen III. Uroporphyrinogen III <=> Coproporphyrinogen III + 4 CO2 (R03197, EC 4.1.1.37). Catalysed by uroporphyrinogen decarboxylase: bcf_05410.
Step 7: Coproporphyrinogen III <=> Coproporphyrin III. Coproporphyrinogen III + 3 Oxygen <=> Coproporphyrin III + 3 Hydrogen peroxide (R04178, EC 1.3.3.15). Catalysed by protoporphyrinogen/coproporphyrinogen III oxidase: bcf_05420, bcf_12035.
Step 8: Coproporphyrin III <=> Fe-coproporphyrin III. Fe-coproporphyrin III + 2 H+ <=> Coproporphyrin III + Fe2+ (R11329, EC 4.99.1.9). Catalysed by protoporphyrin/coproporphyrin ferrochelatase: bcf_05415, bcf_05795.
Step 9: Fe-coproporphyrin III <=> Heme. Fe-coproporphyrin III + 2 Hydrogen peroxide <=> Heme + 2 CO2 + 4 H2O (R11522, EC 1.3.98.5). Catalysed by hydrogen peroxide-dependent heme synthase: bcf_27060.

[Deoxyribonucleotide biosynthesis, ADP/GDP/CDP/UDP => dATP/dGTP/dCTP/dUTP (module M00053, complete in this genome)]
Step 1: ADP <=> dADP. dADP + Thioredoxin disulfide + H2O <=> Thioredoxin + ADP (R02017, EC 1.17.4.1). Catalysed by ribonucleoside-diphosphate reductase alpha chain: bcf_06845; ribonucleoside-diphosphate reductase beta chain: bcf_06860.
Step 2: dADP <=> dATP. ATP + dADP <=> ADP + dATP (R01137, EC 2.7.4.6). Catalysed by nucleoside-diphosphate kinase: bcf_07670.
Step 3: New starting compound: GDP <=> dGDP. dGDP + Thioredoxin disulfide + H2O <=> GDP + Thioredoxin (R02019, EC 1.17.4.1). Catalysed by ribonucleoside-diphosphate reductase alpha chain: bcf_06845; ribonucleoside-diphosphate reductase beta chain: bcf_06860.
Step 4: dGDP <=> dGTP. ATP + dGDP <=> ADP + dGTP (R01857, EC 2.7.4.6). Catalysed by nucleoside-diphosphate kinase: bcf_07670.
Step 5: New starting compound: CDP <=> dCDP. dCDP + Thioredoxin disulfide + H2O <=> Thioredoxin + CDP (R02024, EC 1.17.4.1). Catalysed by ribonucleoside-diphosphate reductase alpha chain: bcf_06845; ribonucleoside-diphosphate reductase beta chain: bcf_06860.
Step 6: dCDP <=> dCTP. ATP + dCDP <=> ADP + dCTP (R02326, EC 2.7.4.6). Catalysed by nucleoside-diphosphate kinase: bcf_07670.
Step 7: New starting compound: UDP <=> dUDP. dUDP + Thioredoxin disulfide + H2O <=> Thioredoxin + UDP (R02018, EC 1.17.4.1). Catalysed by ribonucleoside-diphosphate reductase alpha chain: bcf_06845; ribonucleoside-diphosphate reductase beta chain: bcf_06860.
Step 8: dUDP <=> dUTP. ATP + dUDP <=> ADP + dUTP (R02331, EC 2.7.4.6). Catalysed by nucleoside-diphosphate kinase: bcf_07670.

[Siroheme biosynthesis, glutamyl-tRNA => siroheme (module M00846, complete in this genome)]
Step 1: L-Glutamyl-tRNA(Glu) <=> (S)-4-Amino-5-oxopentanoate. Reaction R04109 (bcf_22340), as in step 1 of module M00926.
Step 2: (S)-4-Amino-5-oxopentanoate <=> 5-Aminolevulinate. Reaction R02272 (bcf_02600, bcf_22315), as in step 2 of module M00926.
Step 3: 5-Aminolevulinate <=> Porphobilinogen. Reaction R00036 (bcf_22320), as in step 3 of module M00926.
Step 4: Porphobilinogen <=> Hydroxymethylbilane. Reaction R00084 (bcf_22330), as in step 4 of module M00926.
Step 5: Hydroxymethylbilane <=> Uroporphyrinogen III. Reaction R03165 (bcf_22325, bcf_10580), as in step 5 of module M00926.
Step 6: Uroporphyrinogen III <=> Precorrin 2. 2 S-Adenosyl-L-methionine + Uroporphyrinogen III <=> 2 S-Adenosyl-L-homocysteine + Precorrin 2 (R03194, EC 2.1.1.107). Catalysed by uroporphyrin-III C-methyltransferase: bcf_07220; uroporphyrinogen III methyltransferase / synthase: bcf_10580.
Step 7: Precorrin 2 <=> Sirohydrochlorin. Precorrin 2 + NAD+ <=> Sirohydrochlorin + NADH + H+ (R03947, EC 1.3.1.76). Catalysed by precorrin-2 dehydrogenase: bcf_07230, bcf_10570.
Step 8: Sirohydrochlorin <=> Siroheme. Siroheme + 2 H+ <=> Fe2+ + Sirohydrochlorin (R02864, EC 4.99.1.4). Catalysed by sirohydrochlorin ferrochelatase: bcf_07225, bcf_10575.

[PreQ1 biosynthesis, GTP => 7-Aminomethyl-7-deazaguanine (module M00988, complete in this genome)]
Step 1: GTP <=> Formamidopyrimidine nucleoside triphosphate. Reaction R00428 (bcf_07650), as in step 1 of module M00126.
Step 2: Formamidopyrimidine nucleoside triphosphate <=> 2,5-Diaminopyrimidine nucleoside triphosphate. Reaction R05046 (bcf_07650), as in step 2 of module M00126.
Step 3: 2,5-Diaminopyrimidine nucleoside triphosphate <=> 2,5-Diamino-6-(5'-triphosphoryl-3',4'-trihydroxy-2'-oxopentyl)-amino-4-oxopyrimidine. Reaction R05048 (bcf_07650), as in step 3 of module M00126.
Step 4: 2,5-Diamino-6-(5'-triphosphoryl-3',4'-trihydroxy-2'-oxopentyl)-amino-4-oxopyrimidine <=> 7,8-Dihydroneopterin 3'-triphosphate. Reaction R04639 (bcf_07650), as in step 4 of module M00126.
Step 5: 7,8-Dihydroneopterin 3'-triphosphate <=> 6-Carboxy-5,6,7,8-tetrahydropterin. 7,8-Dihydroneopterin 3'-triphosphate + H2O <=> 6-Carboxy-5,6,7,8-tetrahydropterin + Acetaldehyde + Triphosphate (R09959, EC 4.1.2.50). Catalysed by 6-pyruvoyltetrahydropterin/6-carboxytetrahydropterin synthase: bcf_06795.
Step 6: 6-Carboxy-5,6,7,8-tetrahydropterin <=> 7-Carboxy-7-carbaguanine. 6-Carboxy-5,6,7,8-tetrahydropterin <=> 7-Carboxy-7-carbaguanine + Ammonia (R10002, EC 4.3.99.3). Catalysed by 7-carboxy-7-deazaguanine synthase: bcf_06800.
Step 7: 7-Carboxy-7-carbaguanine <=> 7-Cyano-7-carbaguanine. 2 ATP + Ammonia + 7-Carboxy-7-carbaguanine <=> 2 AMP + 2 Diphosphate + 7-Cyano-7-carbaguanine (R09978, EC 6.3.4.20). Catalysed by 7-cyano-7-deazaguanine synthase: bcf_06790.
